Cardiolipin Biosynthesis CL(20:1(11Z)/18:2(9Z,12Z)/18:2(9Z,12Z)/18:1(9Z)) (SMP0095037, PW096058)

Organism: Rattus norvegicus
Category: Metabolite Pathway / Metabolic

Steps:
1. NADH + Dihydroxyacetone phosphate + Hydrogen Ion => NAD + Glycerol 3-phosphate; catalyst: Glycerol-3-phosphate dehydrogenase [NAD(+)], cytoplasmic (Gpd1l)
2. Gondoyl-CoA + Glycerol 3-phosphate => Coenzyme A + LPA(20:1(11Z)/0:0); catalyst: Glycerol-3-phosphate acyltransferase 2, mitochondrial (Gpat2)
3. Linoleoyl-CoA + LPA(20:1(11Z)/0:0) => Coenzyme A + PA(20:1(11Z)/18:2(9Z,12Z)); catalyst: 1-acylglycerol-3-phosphate O-acyltransferase 1
4. Transport: PA(20:1(11Z)/18:2(9Z,12Z)) [Mitochondrial Outer Membrane] => PA(20:1(11Z)/18:2(9Z,12Z)) [Mitochondrial Inner Membrane]
5. Cytidine triphosphate + PA(20:1(11Z)/18:2(9Z,12Z)) => CDP-DG(20:1(11Z)/18:2(9Z,12Z)) + Pyrophosphate; catalyst: Phosphatidate cytidylyltransferase (Cds2); EC 2.7.7.41
6. CDP-DG(20:1(11Z)/18:2(9Z,12Z)) + Glycerol 3-phosphate => Cytidine monophosphate + PGP(20:1(11Z)/18:2(9Z,12Z)); catalyst: CDP-diacylglycerol--glycerol-3-phosphate 3-phosphatidyltransferase (Pgs1); EC 2.7.8.5
7. Water + PGP(20:1(11Z)/18:2(9Z,12Z)) => PG(20:1(11Z)/18:2(9Z,12Z)) + Phosphate; catalyst: Phosphatidylglycerophosphatase and protein-tyrosine phosphatase 1 (Ptpmt1)
8. CDP-DG(18:2(9Z,12Z)/18:1(9Z)) + PG(20:1(11Z)/18:2(9Z,12Z)) => Cytidine monophosphate + CL(20:1(11Z)/18:2(9Z,12Z)/18:2(9Z,12Z)/18:1(9Z)); catalyst: Cardiolipin synthase (CMP-forming) (Crls1)

Linked pathways:
Glycolysis via Dihydroxyacetone phosphate

Proteins:
Phosphatidate cytidylyltransferase (Cds2, G3V8W2); Phosphatidylglycerophosphatase and protein-tyrosine phosphatase 1 (Ptpmt1, G3V7B6); CDP-diacylglycerol--glycerol-3-phosphate 3-phosphatidyltransferase (Pgs1, D4A5W8); Cardiolipin synthase (CMP-forming) (Crls1, Q5U2V5); Glycerol-3-phosphate dehydrogenase [NAD(+)] (Gpd1l, D3ZAP9); Glycerol-3-phosphate acyltransferase 2, mitochondrial (Gpat2, D3ZI76); 1-acylglycerol-3-phosphate O-acyltransferase 1

Metabolites:
CDP-DG(18:2(9Z,12Z)/18:1(9Z)); CDP-DG(20:1(11Z)/18:2(9Z,12Z)); CL(20:1(11Z)/18:2(9Z,12Z)/18:2(9Z,12Z)/18:1(9Z)); Coenzyme A; Cytidine monophosphate; Cytidine triphosphate; Dihydroxyacetone phosphate; Glycerol 3-phosphate; Gondoyl-CoA; Hydrogen Ion; LPA(20:1(11Z)/0:0); Linoleoyl-CoA; NAD; NADH; PA(20:1(11Z)/18:2(9Z,12Z)); PG(20:1(11Z)/18:2(9Z,12Z)); PGP(20:1(11Z)/18:2(9Z,12Z)); Phosphate; Pyrophosphate; Water

Summary:
Cardiolipin (CL) is an important component of the inner mitochondrial membrane where it constitutes about 20% of the total lipid composition. It is essential for the optimal function of numerous enzymes that are involved in mitochondrial energy metabolism (Wikipedia). Cardiolipin biosynthesis occurs mainly in the mitochondria, but there also exists an alternative synthesis route for CDP-diacylglycerol that takes place in the endoplasmic reticulum. This second route may supplement this pathway. All membrane-localized enzymes are coloured dark green in the image. First, dihydroxyacetone phosphate (or glycerone phosphate) from glycolysis is used by the cytosolic enzyme glycerol-3-phosphate dehydrogenase [NAD(+)] to synthesize sn-glycerol 3-phosphate. Second, the mitochondrial outer membrane enzyme glycerol-3-phosphate acyltransferase esterifies an acyl-group to the sn-1 position of sn-glycerol 3-phosphate to form 1-acyl-sn-glycerol 3-phosphate (lysophosphatidic acid or LPA). Third, the enzyme 1-acyl-sn-glycerol-3-phosphate acyltransferase converts LPA into phosphatidic acid (PA or 1,2-diacyl-sn-glycerol 3-phosphate) by esterifying an acyl-group to the sn-2 position of the glycerol backbone. PA is then transferred to the inner mitochondrial membrane to continue cardiolipin synthesis. Fourth, magnesium-dependent phosphatidate cytidylyltransferase catalyzes the conversion of PA into CDP-diacylglycerol. Fifth, CDP-diacylglycerol--glycerol-3-phosphate 3-phosphatidyltransferase synthesizes phosphatidylglycerophosphate (PGP). Sixth, phosphatidylglycerophosphatase and protein-tyrosine phosphatase dephosphorylates PGP to form phosphatidylglycerol (PG). Last, cardiolipin synthase catalyzes the synthesis of cardiolipin by transferring a phosphatidyl group from a second CDP-diacylglycerol to PG. It requires a divalent metal cation cofactor.

References:
PMID 15057822, PMID 22673903, PMID 15489334, PMID 15632090